Cardiolipin Biosynthesis CL(18:0/18:1(11Z)/22:5(4Z,7Z,10Z,13Z,16Z)/22:5(4Z,7Z,10Z,13Z,16Z)) (SMP0069590, PW070603)

Organism: Mus musculus
Category: Metabolic

Reactions and transport
1. NADH + Dihydroxyacetone phosphate + Hydrogen Ion => NAD + Glycerol 3-phosphate; enzyme: Glycerol-3-phosphate dehydrogenase [NAD(+)], cytoplasmic (Gpd1)
2. Stearoyl-CoA + Glycerol 3-phosphate => Coenzyme A + LPA(18:0/0:0); enzyme: Glycerol-3-phosphate acyltransferase 1, mitochondrial (Gpam)
3. LPA(18:0/0:0) + cis-Vaccenoyl-CoA => Coenzyme A + PA(18:0/18:1(11Z)); enzyme: 1-acyl-sn-glycerol-3-phosphate acyltransferase epsilon (Agpat5)
4. Transport: PA(18:0/18:1(11Z)) [Mitochondrial Outer Membrane] => PA(18:0/18:1(11Z)) [Mitochondrial Inner Membrane]
5. Cytidine triphosphate + PA(18:0/18:1(11Z)) => CDP-DG(18:0/18:1(11Z)) + Pyrophosphate; enzyme: Phosphatidate cytidylyltransferase 2 (Cds2); EC 2.7.7.41
6. CDP-DG(18:0/18:1(11Z)) + Glycerol 3-phosphate => Cytidine monophosphate + PGP(18:0/18:1(11Z)); enzyme: CDP-diacylglycerol--glycerol-3-phosphate 3-phosphatidyltransferase, mitochondrial (Pgs1); EC 2.7.8.5
7. Water + PGP(18:0/18:1(11Z)) => PG(18:0/18:1(11Z)) + Phosphate; enzyme: Phosphatidylglycerophosphatase and protein-tyrosine phosphatase 1 (Ptpmt1)
8. PG(18:0/18:1(11Z)) + CDP-DG(22:5(4Z,7Z,10Z,13Z,16Z)/22:5(4Z,7Z,10Z,13Z,16Z)) => Cytidine monophosphate + CL(18:0/18:1(11Z)/22:5(4Z,7Z,10Z,13Z,16Z)/22:5(4Z,7Z,10Z,13Z,16Z)); enzyme: Cardiolipin synthase (CMP-forming) (Crls1)

Linked pathways
Glycolysis via Dihydroxyacetone phosphate

Proteins
Glycerol-3-phosphate acyltransferase 1, mitochondrial (Gpam, Q61586); Phosphatidylglycerophosphatase and protein-tyrosine phosphatase 1 (Ptpmt1, Q66GT5); CDP-diacylglycerol--glycerol-3-phosphate 3-phosphatidyltransferase, mitochondrial (Pgs1, Q8BHF7); Phosphatidate cytidylyltransferase 2 (Cds2, Q99L43); 1-acyl-sn-glycerol-3-phosphate acyltransferase epsilon (Agpat5, Q9D1E8); Cardiolipin synthase (CMP-forming) (Crls1, Q80ZM8); Glycerol-3-phosphate dehydrogenase [NAD(+)], cytoplasmic (Gpd1, P13707)

Metabolites
CDP-DG(18:0/18:1(11Z)); CDP-DG(22:5(4Z,7Z,10Z,13Z,16Z)/22:5(4Z,7Z,10Z,13Z,16Z)); CL(18:0/18:1(11Z)/22:5(4Z,7Z,10Z,13Z,16Z)/22:5(4Z,7Z,10Z,13Z,16Z)); Coenzyme A; Cytidine monophosphate; Cytidine triphosphate; Dihydroxyacetone phosphate; Glycerol 3-phosphate; Hydrogen Ion; LPA(18:0/0:0); NAD; NADH; PA(18:0/18:1(11Z)); PG(18:0/18:1(11Z)); PGP(18:0/18:1(11Z)); Phosphate; Pyrophosphate; Stearoyl-CoA; Water; cis-Vaccenoyl-CoA

Summary
Cardiolipin (CL) is an important component of the inner mitochondrial membrane where it constitutes about 20% of the total lipid composition. It is essential for the optimal function of numerous enzymes that are involved in mitochondrial energy metabolism (Wikipedia). Cardiolipin biosynthesis occurs mainly in the mitochondria, but there also exists an alternative synthesis route for CDP-diacylglycerol that takes place in the endoplasmic reticulum. This second route may supplement this pathway. All membrane-localized enzymes are coloured dark green in the image. First, dihydroxyacetone phosphate (or glycerone phosphate) from glycolysis is used by the cytosolic enzyme glycerol-3-phosphate dehydrogenase [NAD(+)] to synthesize sn-glycerol 3-phosphate. Second, the mitochondrial outer membrane enzyme glycerol-3-phosphate acyltransferase esterifies an acyl-group to the sn-1 position of sn-glycerol 3-phosphate to form 1-acyl-sn-glycerol 3-phosphate (lysophosphatidic acid or LPA). Third, the enzyme 1-acyl-sn-glycerol-3-phosphate acyltransferase converts LPA into phosphatidic acid (PA or 1,2-diacyl-sn-glycerol 3-phosphate) by esterifying an acyl-group to the sn-2 position of the glycerol backbone. PA is then transferred to the inner mitochondrial membrane to continue cardiolipin synthesis. Fourth, magnesium-dependent phosphatidate cytidylyltransferase catalyzes the conversion of PA into CDP-diacylglycerol. Fifth, CDP-diacylglycerol--glycerol-3-phosphate 3-phosphatidyltransferase synthesizes phosphatidylglycerophosphate (PGP). Sixth, phosphatidylglycerophosphatase and protein-tyrosine phosphatase dephosphorylates PGP to form phosphatidylglycerol (PG). Last, cardiolipin synthase catalyzes the synthesis of cardiolipin by transferring a phosphatidyl group from a second CDP-diacylglycerol to PG. It requires a divalent metal cation cofactor.